One subsystem of Generated by homology with MetaCyc database (JunGeng/Microbiota-D3), a genome-scale metabolic model of Streptococcus constellatus subsp. constellatus: 10 reactions and 4 genes.

- 3Z-dodec-3-enoyl-ACPs + Malonyl-acyl-carrierprotein- + H+ → 5Z-3-oxo-tetradec-5-enoyl-ACPs + Acyl carrier protein + CO2 in the system. (5Z)-3-oxo-tetradec-5-enoyl-[acyl-carrier-protein] synthase (EC 2.3.1.179, 2.3.1.41), encoded by fabF. PMID 11566998.
- 5Z-3-oxo-tetradec-5-enoyl-ACPs + NADPH + H+ → 3R-5Z-3-hydroxy-tetradec-5-enoyl-ACPs + NADP+ in the system. (5Z)-3-oxo-tetradec-5-enoyl-[acyl-carrier-protein] reductase (EC 1.1.1.100), encoded by fabG.
- 2E-5Z-tetradeca-2-5-dienoyl-ACPs + NADH + H+ → 5Z-tetradec-5-enoyl-ACPs + NAD+ in the system. (2E,5Z)-tetradeca-2,5-dienoyl-[acp] reductase (EC 1.3.1.9), encoded by I6J13_RS09120.
- 5Z-tetradec-5-enoyl-ACPs + Malonyl-acyl-carrierprotein- + H+ → 7Z-3-oxo-hexadec-7-enoyl-ACPs + Acyl carrier protein + CO2 in the system. (7Z)-3-oxo-hexadec-7-enoyl-[acp] synthase (EC 2.3.1.179, 2.3.1.41), encoded by fabF. PMID 11566998.
- 7Z-3-oxo-hexadec-7-enoyl-ACPs + NADPH + H+ → 3R-7Z-3-hydroxy-hexadec-7-enoyl-ACPs + NADP+ in the system. (7Z)-3-oxo-hexadec-7-enoyl-[acp] reductase (EC 1.1.1.100), encoded by fabG.
- 2E-7Z-hexadeca-2-7-dienoyl-ACPs + NADH + H+ → 7Z-hexadec-7-enoyl-ACPs + NAD+ in the system. (2E,7Z)-hexadeca-2,7-dienoyl-[acp] (EC 1.3.1.9), encoded by I6J13_RS09120.
- 7Z-hexadec-7-enoyl-ACPs + Malonyl-acyl-carrierprotein- + H+ → 9Z-3-oxo-octadec-9-enoyl-ACPs + Acyl carrier protein + CO2 in the system. (9Z)-3-oxo-octadec-9-enoyl-[acp] synthase (EC 2.3.1.179, 2.3.1.41), encoded by fabF. PMID 11566998.
- 9Z-3-oxo-octadec-9-enoyl-ACPs + NADPH + H+ → 3R-9Z-3-hydroxy-octadec-9-enoyl-ACPs + NADP+ in the system. (9Z)-3-oxo-octadec-9-enoyl-[acp] reductase (EC 1.1.1.100), encoded by fabG.
- D-3-Hydroxydodecanoyl-[acp] → (2E)-Dodecenoyl-[acp] + H2O in the system. (3R)-3-hydroxydodecanoyl dehydratase;(R)-3-hydroxydodecanoyl-[acp] dehydratase;(3R)-3-hydroxydodecanoyl-[acyl-carrier protein] dehydratase;(R)3-hydroxydodecanoyl-[acp]-[acyl-carrier protein]hydro-lyase (trans-dodeca-2-enoyl-[acyl-carrier-protein]-forming) (EC 2.3.1.86, 2.3.1.85, 4.2.1.59), encoded by fabZ.
- 2E-9Z-octadeca-2-9-dienoyl-ACPs + NADH + H+ → NAD+ + O-(S-(9Z)-octadecenoylpantetheine-4'-phosphoryl)-L-serine residue in the system. (2E,9Z)-octadeca-2,9-dienoyl-[acp] reductase (EC 1.3.1.9), encoded by I6J13_RS09120.

Subsystem: oleate biosynthesis IV (anaerobic)